AGORA2 Streptococcus agalactiae FSL S3 014, a genome-scale metabolic model of Streptococcus agalactiae FSL S3 014: subsystems with one or two reactions

Benzoate degradation
1. 4-oxalocrotonate tautomerase, EC 5.3.2.6
   2-Hydroxymuconate <=> 4-Oxalocrotonate  (cytosol)
   Genes: SAG0039_RS121290
2. 4-carboxymuconolactone decarboxylase, EC 4.1.1.44
   2-Carboxy-2,5-dihydro-5-oxofuran-2-acetate + H+ => 5-Oxo-4,5-dihydrofuran-2-acetate + CO2  (cytosol)
   Genes: SAG0039_RS120155 or QOR44_RS02390 [WP_000660666.1]

Zeatin biosynthesis
1. 2-Isopentenyl-diphosphate:ATP delta2-isopentenyltransferase
   ATP + Dimethylallyl diphosphate + H+ <=> Isopentenyladenosine-5-triphosphate + Diphosphate  (cytosol)
   Genes: SAG0039_RS121465 or folP [WP_000690157.1]
2. 2-Isopentenyl-diphosphate:ADP delta2-isopentenyltransferase
   ADP + Dimethylallyl diphosphate + H+ <=> Isopnetenyladenosine-5-diphosphate + Diphosphate  (cytosol)
   Genes: folP [WP_000690157.1] or SAG0039_RS121465

Toluene degradation
1. (3S)-3-Hydroxyacyl-CoA:NAD+ oxidoreductase
   (Hydroxymethylphenyl)succinyl-CoA + NAD+ <=> Benzoylsuccinyl-CoA + H+ + NADH  (cytosol)
   Genes: SAG0039_RS115205
2. 4-Carboxymethyl-4-methylbut-2-en-1,4-olide methylmutase
   4-Methylmuconolactone <=> 3-Methylmuconolactone  (cytosol)
   Genes: WP_001182531.1

Carbon fixation pathways in prokaryotes
1. 3-Hydroxypropionyl-CoA hydro-lyase
   3-hydroxypropanoyl-CoA(4-) <=> H2O + acryloyl-CoA(4-)  (cytosol)
   Genes: WP_000667365.1

N-glycan degradation
1. CMP-N-acetylneuraminate:alpha-N-acetylneuraminyl-2,3-beta-D-galactoside alpha-2,8-N-acetylneuraminyltransferase
   CMP-N-acetyl-beta-neuraminate(2-) + alpha-N-acetylneuraminosyl-(2->3)-beta-D-galactosyl-(1->4)-beta-D-glucosylceramide(1-) <=> CMP + GD3 + H+  (cytosol)
   Genes: SAG0039_RS119080
2. CMP-N-acetylneuraminate:alpha-N-acetylneuraminyl-2,3-beta-D-galactoside alpha-2,8-N-acetylneuraminyltransferase
   alpha-N-Acetylneuraminyl-2,3-beta-D-galactosyl-R + CMP-N-acetyl-beta-neuraminate(2-) <=> alpha-N-Acetylneuraminyl-2,8-alpha-N-acetylneuraminyl-2,3-beta-D- galactosyl-R + CMP + H+  (cytosol)
   Genes: SAG0039_RS119080

Ascorbate and aldarate metabolism
1. L-ascorbate 6-phosphate lactonase, EC 3.1.1.-
   L-ascorbate-6-phosphate + H2O => 3-keto-L-gulonate-6-phosphate + H+  (cytosol)
   Genes: SAG0039_RS115870
2. galactarate dehydratase, EC 4.2.1.42
   D-Galactarate => 5-Dehydro-4-deoxy-D-glucarate + H2O  (cytosol)
   Genes: SAG0039_RS118520 or SAG0039_RS112805 or WP_000134281.1

Biotin metabolism
1. biotin-carboxyl-carrier-protein:carbon-dioxide ligase (ADP-forming)
   Holocarboxylase (biotin covalent bound to Lys residue of apoC) + ATP + Bicarbonate => ADP + Carboxybiotin-carboxyl-carrier protein + H+ + phosphate  (cytosol)
   Genes: (SAG0039_RS119980 and SAG0039_RS119970 and SAG0039_RS117530 and unknown gene) or WP_001084008.1
2. Biotin synthase, EC 2.8.1.6
   S-Adenosyl-L-methionine + Dethiobiotin + Sulfur => Biotin + 5-Deoxyadenosine + H+ + L-methionine  (cytosol)
   Genes: 1154797.3.527.peg

Atrazine degradation
1. biuret amidohydrolase
   Biuret + H2O <=> Allophanate + Ammonium  (cytosol)
   Genes: def [WP_001272875.1] or SAG0039_RS113230 or WP_000594935.1 or SAG0039_RS116085
2. Biuret amidohydrolase
   Biuret + H2O + H+ <=> CO2 + Ammonium + Urea  (cytosol)
   Genes: WP_000594935.1 or SAG0039_RS116085 or def [WP_001272875.1] or SAG0039_RS113230

C5-branched dibasic acid metabolism
1. (3S)-citryl-CoA oxaloacetate-lyase (acetyl-CoA-forming)
   (3S)-Citryl-CoA <=> Acetyl-CoA + H+ + Oxaloacetate  (cytosol)
   Genes: WP_000134312.1 or SAG0039_RS116800
2. methyloxaloacetate carboxy-lyase (2-oxobutanoate-forming)
   2-Oxobutanoate + CO2 <=> H+ + Methyloxaloacetate  (cytosol)
   Genes: WP_000348826.1 or SAG0039_RS113275

Steroid metabolism
1. 3alpha,7alpha,24-trihydroxy-5beta-cholestanoyl-CoA oxidoreductase (NAD)
   25(S)-trihydroxycoprostanoyl-CoA + NAD+ <=> 3a,7a-Dihydroxy-5b-24-oxocholestanoyl-CoA + H+ + NADH  (cytosol)
   Genes: SAG0039_RS115205

tRNA Charging
1. glutamyl-tRNA reductase, EC 1.2.1.70
   L-Glutamyl-tRNA(Glu) + H+ + NADPH => L-Glutamate 1-semialdehyde + NADP+ + tRNA (Glu)  (cytosol)
2. Glutamyl-tRNA synthetase, EC 6.1.1.17
   ATP + L-glutamate + tRNA (Glu) => AMP + L-Glutamyl-tRNA(Glu) + Diphosphate  (cytosol)
   Genes: SAG0039_RS120280

Sphingolipid metabolism
1. Sphingomyelin Phosphodiesterase, EC 3.1.4.12
   H2O + sphingomyelin betaine => choline phosphate(1-) + N-acylsphingosine + H+  (cytosol)
   Genes: WP_000033928.1 or SAG0039_RS116270

Bile acid synthesis
1. Propanoyl Coenzyme A C-Acyltransferase cytosolic
   3a,7a-Dihydroxy-5b-24-oxocholestanoyl-CoA + CoA => chenodeoxycholoyl coenzyme a + Propanoyl-CoA  (cytosol)
   Genes: WP_000136503.1
2. Alcohol Dehydrogenase Bile Acid Biosynthesis
   NAD+ + 5beta-cholestane-3alpha,7alpha,26-triol <=> H+ + NADH + 3alpha,7alpha-dihydroxy-5beta-cholestan-26-al  (cytosol)
   Genes: QOR44_RS07990 [WP_001200719.1] or SAG0039_RS120570 or SAG0039_RS120565

Biosynthesis of siderophore group nonribosomal peptides
1. isochorismatase, EC 3.3.2.1
   H2O + Isochorismate => 2,3-Dihydro-2,3-dihydroxybenzoate + Pyruvate  (cytosol)
   Genes: WP_000128173.1 or SAG0039_RS115140 or WP_000158740.1

Lipopolysaccharide biosynthesis
1. 3-deoxy-manno-octulosonate cytidylyltransferase, EC 2.7.7.38
   CTP + 3-Deoxy-D-manno-2-octulosonate => CMP-3-deoxy-D-manno-octulosonate + Diphosphate  (cytosol)
   Genes: SAG0039_RS116135 or WP_000664683.1
2. dTDP-4-dehydrorhamnose reductase, reversible, EC 1.1.1.133
   dTDP-4-dehydro-6-deoxy-L-mannose(2-) + H+ + NADPH <=> dTDP-L-rhamnose + NADP+  (cytosol)
   Genes: SAG0039_RS112765 or SAG0039_RS112765

Histone phosphorylation
1. [Protein]-L-serine epimerase
   Protein serine <=> [Protein]-D-serine  (cytosol)
   Genes: SAG0039_RS114865 or WP_000378349.1
2. ATP:protein-L-histidine N(pi)-phosphotransferase
   ATP + Protein histidine => ADP + H+ + Protein N-pros-phosphohistidine  (cytosol)
   Genes: SAG0039_RS117170 or WP_000047534.1

Limonene and pinene degradation
1. cis-2-Methyl-5-isopropylhexa-2,5-dienal dehydrogenase
   cis-2-Methyl-5-isopropylhexa-2,5-dienal + H2O + NAD+ <=> cis-2-Methyl-5-isopropylhexa-2,5-dienoic acid + 2 H+ + NADH  (cytosol)
   Genes: WP_000542450.1 or SAG0039_RS121170
2. trans-2-Methyl-5-isopropylhexa-2,5-dienal dehydrogenase
   H2O + NAD+ + trans-2-Methyl-5-isopropylhexa-2,5-dienal <=> 2 H+ + NADH + trans-2-Methyl-5-isopropylhexa-2,5-dienoic acid  (cytosol)
   Genes: SAG0039_RS121170 or WP_000542450.1

Primary amine metabolism
1. N-Methyl-2-oxoglutaramate methylamidohydrolase
   H2O + N-Methyl-2-oxoglutaramate <=> 2-Oxoglutarate + methylammonium  (cytosol)
   Genes: WP_000392202.1 or WP_000824615.1 or WP_000231326.1

Citric acid cycle
1. ITP oxaloacetate carboxy lyase adding ITP phosphoenolpyruvate forming, irreversible
   ITP(3-) + Oxaloacetate => CO2 + IDP(3-) + Phosphoenolpyruvate  (cytosol)
   Genes: WP_000595814.1 or SAG0039_RS121225

Unassigned
1. Oxaloacetate Decarboxylase, EC 1.1.1.38, 1.1.1.40, 4.1.1.-, 4.1.1.3
   H+ + Oxaloacetate => CO2 + Pyruvate  (cytosol)
   Genes: SAG0039_RS113275 or WP_000348826.1
2. ATP:(R)-Glycerate 3-Phosphotransferase Ec:2.7.1.31
   ATP + D-glycerate => 3-Phospho-D-glycerate + ADP + H+  (cytosol)
   Genes: SAG0039_RS0111115 or SAG0039_RS121070 or WP_000869908.1 or SAG0039_RS117705

Cyanoamino acid metabolism
1. (Z)-phenylacetaldehyde-oxime hydro-lyase
   (Z)-Phenylacetaldehyde oxime <=> Benzyl cyanide + H2O  (cytosol)
   Genes: WP_000625941.1 or SAG0039_RS115260 or WP_000369171.1

Oxidative phosphorylation
1. Inorganic Diphosphatase, EC 3.6.1.1
   H2O + Diphosphate => H+ + 2 phosphate  (cytosol)
   Genes: QOR44_RS06870 [WP_000036019.1] or SAG0039_RS112900

Lipoate metabolism
1. RE1944, EC 2.3.1.65
   ATP + Lipoate <=> lipoyl-AMP(1-) + Diphosphate  (cytosol)
   Genes: SAG0039_RS121190 or SAG0039_RS114030

Selenoamino acid metabolism
1. Se-Adenosylselenohomocysteine Hydrolase, EC 3.3.1.1
   H2O + Se-Adenosylselenohomocysteine => Adenosine + Selenohomocysteine  (cytosol)
   Genes: WP_000128173.1 or SAG0039_RS115140 or WP_000158740.1
2. Selenate Adenylyltransferase, EC 2.7.7.4
   ATP + H+ + selenate => Adenylylselenate + Diphosphate  (cytosol)
   Genes: neuA [WP_000802354.1]

ROS detoxification
1. Superoxide Dismutase, EC 1.15.1.1
   2 H+ + 2 superoxide => Hydrogen peroxide + O2  (cytosol)
   Genes: SAG0039_RS117730
2. hydrogen peroxide reductase (thioredoxin), EC 1.11.1.7
   Hydrogen peroxide + Reduced thioredoxin => 2 H2O + Oxidized thioredoxin  (cytosol)
   Genes: SAG0039_RS115390

Taurine and hypotaurine metabolism
1. Hypotaurine:NAD+ Oxidoreductase
   H2O + Hypotaurine + NAD+ <=> H+ + NADH + Taurine  (cytosol)
   Genes: WP_000043884.1
2. L-arginine:taurine amidinotransferase
   L-arginine + Taurine <=> Ornithine + Taurocyamine  (cytosol)
   Genes: SAG0039_RS115915 or fsa [WP_000873297.1] or SAG0039_RS114705 or SAG0039_RS115550

Others
1. triphosphoribosyl-dephospho-CoA synthase
   ATP + Dephospho-CoA + H+ <=> Adenine + 2-(5-triphosphoribosyl)-3-dephospho-CoA  (cytosol)
   Genes: upp [WP_000514490.1] or SAG0039_RS113065 or SAG0039_RS114795 or QOR44_RS02145 [WP_000156042.1]
2. Peptide-methionine thioredoxin-disulfide S-oxidoreductase
   H2O + Peptide-L-methionine + Oxidized thioredoxin <=> Peptide-L-methionine (R)-S-oxide + Reduced thioredoxin  (cytosol)
   Genes: SAG0039_RS113925

CoA catabolism
1. ATP:Pantothenate 4-Phosphotransferase, EC 2.7.1.33
   N-[(R)-pantothenoyl]-L-cysteinate + ATP <=> N-((R)-4-Phosphopantothenoyl)-L-cysteine + ADP + H+  (cytosol)
   Genes: SAG0039_RS113835